Carbon fixation in photosynthetic organisms in Nonlabens dokdonensis (strain DSM 17205 / KCTC 12402 / DSW-6)
Subsystem of Path2Models BMID000000142104, a genome-scale metabolic model of Nonlabens dokdonensis (strain DSM 17205 / KCTC 12402 / DSW-6). It holds 19 reactions and 20 genes.
The model assigns no subsystems; reactions are grouped by the KEGG pathway of their KEGG reaction, so a group may be only a fragment of its pathway. Arrows are two-way because the pipeline did not curate directions.

- D-fructofuranose 1,6-bisphosphate(4-) ⇌ D-glyceraldehyde 3-phosphate + glycerone phosphate in the intracellular. D-fructose-1,6-bisphosphate D-glyceraldehyde-3-phosphate-lyase (glycerone-phosphate-forming) (EC 4.1.2.13), encoded by DDD_1846. KEGG R01068, R01070.
- H(+) + NADH(2-) + 3-phosphonato-D-glyceroyl phosphate(4-) ⇌ D-glyceraldehyde 3-phosphate + NAD(+) + phosphate in the intracellular. D-glyceraldehyde-3-phosphate:NAD+ oxidoreductase (phosphorylating) (EC 1.2.1.12, 1.2.1.13, 1.2.1.59), encoded by DDD_0585 or DDD_2575 or DDD_3412. KEGG R01061.
- glycerone phosphate ⇌ D-glyceraldehyde 3-phosphate in the intracellular. D-glyceraldehyde-3-phosphate aldose-ketose-isomerase (EC 5.3.1.1), encoded by DDD_0050. KEGG R01015.
- sedoheptulose 7-phosphate(2-) + D-glyceraldehyde 3-phosphate ⇌ D-xylulose 5-phosphate(2-) + D-ribose 5-phosphate in the intracellular. Sedoheptulose-7-phosphate:D-glyceraldehyde-3-phosphate glycolaldehyde transferase (EC 2.2.1.1), encoded by DDD_0219 or DDD_0220. KEGG R01641.
- D-ribulose 5-phosphate(2-) ⇌ D-ribose 5-phosphate in the intracellular. D-ribose-5-phosphate aldose-ketose-isomerase (EC 5.3.1.20, 5.3.1.6), encoded by DDD_1406. KEGG R01056.
- D-xylulose 5-phosphate(2-) ⇌ D-ribulose 5-phosphate(2-) in the intracellular. D-Ribulose-5-phosphate 3-epimerase (EC 5.1.3.1), encoded by DDD_1914. KEGG R01529.
- D-xylulose 5-phosphate(2-) + D-erythrose 4-phosphate(2-) ⇌ D-glyceraldehyde 3-phosphate + beta-D-fructofuranose 6-phosphate(2-) in the intracellular. D-Fructose 6-phosphate:D-glyceraldehyde-3-phosphate glycolaldehyde transferase (EC 2.2.1.1), encoded by DDD_0219 or DDD_0220. KEGG R01067, R01830.
- H(+) + 3-phosphonato-D-glyceroyl phosphate(4-) + NADPH ⇌ NADP(+) + D-glyceraldehyde 3-phosphate + phosphate in the intracellular. D-glyceraldehyde-3-phosphate:NADP+ oxidoreductase (phosphorylating) (EC 1.2.1.13, 1.2.1.59), encoded by DDD_0585 or DDD_2575 or DDD_3412. KEGG R01063.
- CO(2) + pyruvate + NADPH ⇌ NADP(+) + (S)-malate in the intracellular. (S)-Malate:NADP+ oxidoreductase(oxaloacetate-decarboxylating) (EC 1.1.1.38, 1.1.1.39, 1.1.1.40, 4.1.1.3), encoded by DDD_1077. KEGG R00216.
- H(+) + NADH(2-) + oxaloacetate ⇌ NAD(+) + (S)-malate in the intracellular. (S)-malate:NAD+ oxidoreductase (EC 1.1.1.299, 1.1.1.37, 1.1.1.38), encoded by DDD_0422. KEGG R00342.
- NAD(+) + (S)-malate ⇌ NADH(2-) + CO(2) + pyruvate in the intracellular. (S)-malate:NAD+ oxidoreductase (decarboxylating) (EC 1.1.1.38, 1.1.1.39, 1.1.1.40, 4.1.1.3), encoded by DDD_1077. KEGG R00214.
- CO(2) + ADP + phosphoenolpyruvate ⇌ ATP + oxaloacetate in the intracellular. ATP:oxaloacetate carboxy-lyase (transphosphorylating;phosphoenolpyruvate-forming) (EC 4.1.1.49), encoded by DDD_1064 or DDD_3148. KEGG R00341.
- oxaloacetate + L-glutamate ⇌ 2-oxoglutarate + L-aspartate(1-) in the intracellular. L-Aspartate:2-oxoglutarate aminotransferase (EC 2.6.1.1), encoded by DDD_0580 or DDD_1856. KEGG R00355.
- pyruvate + L-glutamate ⇌ 2-oxoglutarate + L-alanine zwitterion in the intracellular. L-Alanine:2-oxoglutarate aminotransferase (EC 2.6.1.2), encoded by DDD_2737 or DDD_2872 or DDD_0580 or DDD_1856. KEGG R00258.
- H(+) + oxaloacetate + phosphate ⇌ CO(2) + H2O + phosphoenolpyruvate in the intracellular. phosphate:oxaloacetate carboxy-lyase (adding phosphate;phosphoenolpyruvate-forming) (EC 4.1.1.31), encoded by DDD_3148 or DDD_1064. KEGG R00345.
- H(+) + oxaloacetate + NADPH ⇌ NADP(+) + (S)-malate in the intracellular. (S)-malate:NADP+ oxidoreductase (EC 1.1.1.299, 1.1.1.82), encoded by DDD_0422. KEGG R00343.
- H2O + D-fructofuranose 1,6-bisphosphate(4-) ⇌ beta-D-fructofuranose 6-phosphate(2-) + phosphate in the intracellular. D-Fructose-1,6-bisphosphate 1-phosphohydrolase (EC 3.1.3.11), encoded by DDD_1798 or DDD_3413. KEGG R00762, R04780.
- D-erythrose 4-phosphate(2-) + glycerone phosphate ⇌ sedoheptulose 1,7-bisphosphate(4-) in the intracellular. Sedoheptulose 1,7-bisphosphate D-glyceraldehyde-3-phosphate-lyase (EC 4.1.2.-, 4.1.2.13), encoded by DDD_1846. KEGG R01829.
- 3-phosphonato-D-glyceroyl phosphate(4-) + ADP ⇌ 3-phospho-D-glycerate + ATP in the intracellular. ATP:3-phospho-D-glycerate 1-phosphotransferase (EC 2.7.2.3), encoded by DDD_1429. KEGG R01512.